Pathway: Penicillin and cephalosporin biosynthesis - Spirosoma sp. SC4-14
KEGG pathway spio00311
Organism: Spirosoma sp. SC4-14 (Prokaryotes > Bacteria > Bacteroidota > Spirosoma)
Genes are placed on KEGG's reference pathway by orthology. The organism may not use every step.
Only part of this genome's gene assignments is listed here.
Class: Metabolism > Biosynthesis of other secondary metabolites

Penicillins (Penams) and cephalosporins (cephems) are beta-lactam antibiotics containing 6-aminopenicillanate (6-APA) and 7-aminocephalosporanate (7-ACA) nuclei, respectively. 6-APA and 7-ACA are key intermediates for a variety of semisynthetic penicillin and cephalosporin derivatives. Penicillins are produced only by fungi, while cephalosporins (including cephamycins) are produced by fungi and bacteria. Both antibiotics are synthesized from L-2-aminoadipate, L-cysteine and L-valine through a common pathway. It starts with the condensation of these three amino acids by the non-ribosomal peptide synthetase to form the tripeptide delta-(L-2-aminoadipyl)-L-cysteinyl-D-valine (ACV). The linear ACV tripeptide is then converted to bicyclic isopenicillin N by isopenicillin N synthase, in which the beta-lactam ring is formed. Isopenicillin N is the branch point of penicillin and cephalosporin pathways.

## Reactions
  Penicillin => Penicilloic acid. Penicillin + H2O <=> Penicilloic acid (R06363, EC 3.5.2.6). Catalysed by beta-lactamase class A: bla (WBJ53_18855).
